Actinoplanes_sp_OR16_lcp (mifne/co-cultivation-metabolic-atlas): Galactose metabolism
Organism: Actinoplanes sp. OR16
3 reactions and 3 genes.
The model file names no subsystems; reactions are grouped by the subsystem or pathway that their identifiers have in BiGG, VMH, KEGG or MetaCyc, so a group may be only a fragment of its pathway.

- Beta D-Galactose → D-Galactose in the cytosol. Aldose 1-epimerase (galactose) (EC 5.1.3.3), encoded by ACTI_68050.
- Alpha-D-Galactose 1-phosphate + H+ + UTP ⇌ Diphosphate + UDPgalactose in the cytosol. Galactose 1 phosphate uridylyltransferase (EC 2.7.7.10, 2.7.7.64), encoded by ACTI_28050.
- H2O + Raffinose → D-Galactose + Sucrose in the cytosol. Raffinose galactohydrolase (EC 3.2.1.22), encoded by ACTI_05010.

Genes: ACTI_68050, ACTI_28050, ACTI_05010